AGORA2 Escherichia coli 2851500: Fatty acid oxidation
Organism: Escherichia coli 2851500
21 reactions and 21 genes.

1. acetyl-CoA C-acyltransferase (butanoyl-CoA) (r), EC 2.3.1.16
   Acetyl-CoA + Butanoyl-CoA <=> 3-Oxohexanoyl-CoA + Coenzyme A  (cytosol)
   Genes: (EC2851500_RS22505 or WP_001713469.1 or EC2851500_RS13725 or WP_000438743.1) or (EC2851500_RS16595 or WP_000656029.1 or EC2851500_RS22505 or EC2851500_RS13725)
   MetaNetX MNXR343

2. acetyl-CoA C-acyltransferase (hexanoyl-CoA) (r), EC 2.3.1.16
   Acetyl-CoA + Hexanoyl-CoA (n-C6:0CoA) <=> 3-Oxooctanoyl-CoA + Coenzyme A  (cytosol)
   Genes: WP_001713469.1 or EC2851500_RS22505 or EC2851500_RS13725 or WP_000438743.1
   MetaNetX MNXR344

3. acetyl-CoA C-acyltransferase (octanoyl-CoA) (r), EC 2.3.1.16
   Acetyl-CoA + Octanoyl-CoA (n-C8:0CoA) <=> 3-Oxodecanoyl-CoA + Coenzyme A  (cytosol)
   Genes: WP_001713469.1 or EC2851500_RS22505 or WP_000438743.1 or EC2851500_RS13725
   MetaNetX MNXR345

4. acetyl-CoA C-acyltransferase (decanoyl-CoA) (r), EC 2.3.1.16
   Acetyl-CoA + Decanoyl-CoA (n-C10:0CoA) <=> 3-Oxododecanoyl-CoA + Coenzyme A  (cytosol)
   Genes: WP_000438743.1 or EC2851500_RS13725 or EC2851500_RS22505 or WP_001713469.1
   MetaNetX MNXR346

5. acetyl-CoA C-acyltransferase (dodecanoyl-CoA) (r), EC 2.3.1.16
   Acetyl-CoA + Dodecanoyl-CoA (n-C12:0CoA) <=> 3-Oxotetradecanoyl-CoA + Coenzyme A  (cytosol)
   Genes: WP_001713469.1 or EC2851500_RS22505 or WP_000438743.1 or EC2851500_RS13725
   MetaNetX MNXR347

6. acetyl-CoA C-acyltransferase (tetradecanoyl-CoA) (r), EC 2.3.1.16
   Acetyl-CoA + Tetradecanoyl-CoA (n-C14:0CoA) <=> 3-oxopalmitoyl-CoA(4-) + Coenzyme A  (cytosol)
   Genes: WP_001713469.1 or EC2851500_RS22505 or WP_000438743.1 or EC2851500_RS13725
   MetaNetX MNXR348

7. O-Acylcarnitine acylhydrolase
   Water + O-Acylcarnitine <=> R total + L-Carnitine + proton  (cytosol)
   Genes: WP_001532447.1 or EC2851500_RS04990

8. crotonobetainyl-CoA: carnitine CoA transferase, EC 2.8.3.21
   L-Carnitine + crotonobetainyl-CoA <=> L-Carnitinyl-CoA + crotonobetaine  (cytosol)
   Genes: EC2851500_RS01230
   MetaNetX MNXR94174

9. Butyrobetainyl-CoA conversion to crotonobetainyl-CoA
   gamma-butyrobetainyl-CoA + Nicotinamide adenine dinucleotide <=> crotonobetainyl-CoA + proton + Nicotinamide adenine dinucleotide - reduced  (cytosol)

10. Acylcoa Hydrolase, Cis, Cis-11, 14-Eicosadienoyl Coenzyme A
   cis,cis-11,14-eicosadienoyl-CoA + Water => Coenzyme A + Cis,Cis-11,14-Eicosadienoic Acid + proton  (cytosol)
   Genes: EC2851500_RS12820 or EC2851500_RS02890

11. (13Z,16Z)-Docosadi-13,16-enoyl-CoA hydrolase
   (13Z,16Z)-Docosadi-13,16-enoyl-CoA + Water <=> Coenzyme A + 13,16-Docosadienoic acid + 2 proton  (cytosol)
   Genes: EC2851500_RS12820 or EC2851500_RS02890

12. fatty-acyl-ACP hydrolase, EC 3.1.2.21
   Water + Octanoyl-ACP (n-C8:0ACP) => acyl carrier protein + proton + octanoate (n-C8:0)  (cytosol)
   Genes: EC2851500_RS02890 or EC2851500_RS12820
   MetaNetX MNXR82687

13. Acetyl Coenzyme A Acp Transacylase, EC 2.3.1.38
   acyl carrier protein + Acetyl-CoA <=> Acetyl-ACP + Coenzyme A  (cytosol)
   Genes: EC2851500_RS06915 and EC2851500_RS06935
   MetaNetX MNXR35617

14. fatty-acyl-ACP hydrolase
   Decanoyl-ACP (n-C10:0ACP) + Water <=> acyl carrier protein + caprate + proton  (cytosol)
   Genes: EC2851500_RS02890 or EC2851500_RS12820

15. Malonyl Coenzyme A-Acp Transacylase, EC 2.3.1.85
   acyl carrier protein + Malonyl-CoA <=> Coenzyme A + Malonyl-[acyl-carrier protein]  (cytosol)
   Genes: EC2851500_RS06920 or WP_001387724.1
   MetaNetX MNXR35619

16. (3S)-3-Hydroxyacyl-CoA:NAD+ oxidoreductase
   (S)-3-Hydroxyacyl-CoA + Nicotinamide adenine dinucleotide <=> 3-Oxoacyl-CoA + proton + Nicotinamide adenine dinucleotide - reduced  (cytosol)
   Genes: EC2851500_RS22510 or EC2851500_RS13720

17. Palmitoyl Coenzyme A Hydrolase, EC 3.1.2.2
   clupanodonyl CoA + Water => clupanodonic acid + Coenzyme A + proton  (cytosol)
   Genes: EC2851500_RS12820 or EC2851500_RS02890

18. Palmitoyl Coenzyme A Hydrolase, EC 3.1.2.2
   11Z,14Z,17Z-Eicosatrienoyl Coenzyme A + Water => 11,14,17-Eicosatrienoic acid + Coenzyme A + proton  (cytosol)
   Genes: EC2851500_RS02890 or EC2851500_RS12820

19. Palmitoyl Coenzyme A Hydrolase, EC 3.1.2.2
   adrenyl coenzyme A + Water => adrenic acid + Coenzyme A + proton  (cytosol)
   Genes: EC2851500_RS02890 or EC2851500_RS12820

20. Palmitoyl-CoA:retinol O-acyltransferase
   O2 + Palmitoyl-CoA (n-C16:0CoA) + All-trans-Retinol => Retinyl Palmitate + Coenzyme A + Water  (cytosol)
   Genes: WP_001394544.1 or WP_001388156.1 or EC2851500_RS13505

21. (5-Glutamyl)-Peptide:Amino-Acid 5-Glutamyltransferase Arachidonic Acid Metabolism, EC 3.4.19.14
   Water + leukotriene C4(2-) <=> L-glutamate + Leukotriene D4  (cytosol)
   Genes: WP_001394005.1
   MetaNetX MNXR100134